One subsystem of Path2Models BMID000000140672, a genome-scale metabolic model of Truepera radiovictrix (strain DSM 17093 / CIP 108686 / LMG 22925 / RQ-24): 19 reactions and 21 genes.
The model assigns no subsystems; reactions are grouped by the KEGG pathway of their KEGG reaction, so a group may be only a fragment of its pathway. Arrows are two-way because the pipeline did not curate directions.

- CoA + acetoacetyl-CoA(4-) <-> 2 acetyl-CoA(4-) in the intracellular. Acetyl-CoA:acetyl-CoA C-acetyltransferase (EC 2.3.1.16, 2.3.1.9), encoded by Trad_1984.
- H(+) + pyruvate + D-glyceraldehyde 3-phosphate <-> CO(2) + 1-deoxy-D-xylulose 5-phosphate(2-) in the intracellular. 1-Deoxy-D-xylulose-5-phosphate pyruvate-lyase (carboxylating) (EC 2.2.1.7), encoded by Trad_2602 or MetaCyc_GH4M_2649_MONOMER.
- H(+) + NADPH + 1-deoxy-D-xylulose 5-phosphate(2-) <-> 2-C-methyl-D-erythritol 4-phosphate(2-) + NADP(+) in the intracellular. 1-Deoxy-D-xylulose-5-phosphate isomeroreductase (EC 1.1.1.267), encoded by Trad_0401 or MetaCyc_GH4M_412_MONOMER.
- H(+) + diphosphate(3-) + 4-CDP-2-C-methyl-D-erythritol(2-) <-> H(+) + 2-C-methyl-D-erythritol 4-phosphate(2-) + CTP(3-) in the intracellular. CTP: 2-C-Methyl-D-erythritol 4-phosphate cytidylyltransferase (EC 2.7.7.60), encoded by Trad_0983 or MetaCyc_GH4M_1004_MONOMER.
- Dimethylallyl diphosphate + H2O + NADP(+) <-> H(+) + NADPH + 1-hydroxy-2-methyl-2-(E)-butenyl 4-diphosphate in the intracellular. dimethyallyl diphosphate:NADP+ oxidoreductase (EC 1.17.1.2), encoded by Trad_1220 or MetaCyc_GH4M_1243_MONOMER.
- H(+) + 2-C-methyl-D-erythritol 2,4-cyclic diphosphate(2-) + 2 reduced ferredoxin <-> 2 oxidized ferredoxin + H2O + 1-hydroxy-2-methyl-2-(E)-butenyl 4-diphosphate in the intracellular. (E)-4-hydroxy-3-methylbut-2-en-1-yl-diphosphate:oxidized ferredoxin oxidoreductase (hydrating) (EC 1.17.7.1), encoded by Trad_2249 or MetaCyc_GH4M_2287_MONOMER.
- Dimethylallyl diphosphate + H2O + NAD(+) <-> H(+) + NADH(2-) + 1-hydroxy-2-methyl-2-(E)-butenyl 4-diphosphate in the intracellular. R08210 (EC 1.17.1.2), encoded by Trad_1220.
- H2O + NADP(+) + Isopentenyl diphosphate <-> H(+) + NADPH + 1-hydroxy-2-methyl-2-(E)-butenyl 4-diphosphate in the intracellular. isopentenyl-diphosphate:NAD(P)+ oxidoreductase (EC 1.17.1.2), encoded by Trad_1220 or MetaCyc_GH4M_1243_MONOMER.
- H2O + NAD(+) + Isopentenyl diphosphate <-> H(+) + NADH(2-) + 1-hydroxy-2-methyl-2-(E)-butenyl 4-diphosphate in the intracellular. isopentenyl-diphosphate:NAD+ oxidoreductase (EC 1.17.1.2), encoded by Trad_1220.
- H(+) + (2E,6E)-farnesal + NADPH <-> (2E,6E)-farnesol + NADP(+) in the intracellular. 2-trans,6-trans-farnesol:NADP+ 1-oxidoreductase (EC 1.1.1.216), no gene assigned.
- H(+) + 4-CDP-2-C-methyl-D-erythritol 2-phosphate + ADP <-> 4-CDP-2-C-methyl-D-erythritol(2-) + ATP in the intracellular. ATP:4-(Cytidine 5'-diphospho)-2-C-methyl-D-erythritol 2-phosphotransferase (EC 2.7.1.148), encoded by Trad_0984 or MetaCyc_GH4M_1005_MONOMER.
- 4-CDP-2-C-methyl-D-erythritol 2-phosphate <-> 2-C-methyl-D-erythritol 2,4-cyclic diphosphate(2-) + CMP in the intracellular. 2-Phospho-4-(cytidine 5'-diphospho)-2-C-methyl-D-erythritol CMP-lyase (cyclizing) (EC 4.6.1.12), encoded by Trad_0257 or MetaCyc_GH4M_268_MONOMER.
- Dimethylallyl diphosphate <-> Isopentenyl diphosphate in the intracellular. Isopentenyl-diphosphate delta3-delta2-isomerase (EC 5.3.3.2), encoded by Trad_2168 or MetaCyc_GH4M_2203_MONOMER.
- Dimethylallyl diphosphate + Isopentenyl diphosphate <-> Geranyl diphosphate + diphosphate(3-) in the intracellular. GPPSYN-RXN (EC 2.5.1.1, 2.5.1.10, 2.5.1.29), encoded by Trad_1112.
- 3 H(+) + Geranyl diphosphate + Isopentenyl diphosphate <-> diphosphate(3-) + (2Z,6E)-Farnesyl diphosphate in the intracellular. Z-farnesyl diphosphate synthase (EC 2.5.1.68), encoded by Trad_2870.
- Geranyl diphosphate + Isopentenyl diphosphate <-> diphosphate(3-) + Farnesyl diphosphate in the intracellular. Geranyl-diphosphate:isopentenyl-diphosphate geranyltrans-transferase (EC 2.5.1.1, 2.5.1.10, 2.5.1.29), encoded by Trad_1112.
- Farnesyl diphosphate + Isopentenyl diphosphate <-> diphosphate(3-) + Geranylgeranyl diphosphate in the intracellular. trans,trans-Farnesyl-diphosphate:isopentenyl-diphosphate farnesyltranstransferase (EC 2.5.1.29), encoded by Trad_1112.
- Farnesyl diphosphate + 5 Isopentenyl diphosphate <-> 5 diphosphate(3-) + all-trans-Octaprenyl diphosphate in the intracellular. (2E,6E)-farnesyl-diphosphate:isopentenyl-diphosphate farnesyltranstransferase (adding 5 isopentenyl units) (EC 2.5.1.90), encoded by Trad_2635.
- Farnesyl diphosphate + 8 Isopentenyl diphosphate <-> 8 diphosphate(3-) + Undecaprenyl diphosphate in the intracellular. (2E,6E)-farnesyl-diphosphate:isopentenyl-diphosphate cistransferase (adding 8 isopentenyl units) (EC 2.5.1.31), encoded by MetaCyc_GH4M_2922_MONOMER.

Genes: Trad_1984, Trad_2602, MetaCyc_GH4M_2649_MONOMER, Trad_0401, MetaCyc_GH4M_412_MONOMER, Trad_0983, MetaCyc_GH4M_1004_MONOMER, Trad_0984, MetaCyc_GH4M_1005_MONOMER, Trad_0257, MetaCyc_GH4M_268_MONOMER, Trad_2249, MetaCyc_GH4M_2287_MONOMER, Trad_1220, MetaCyc_GH4M_1243_MONOMER, Trad_2168, MetaCyc_GH4M_2203_MONOMER, Trad_1112, Trad_2870, Trad_2635, MetaCyc_GH4M_2922_MONOMER

Subsystem: Terpenoid backbone biosynthesis